Phenylalanine, tyrosine and tryptophan biosynthesis - Methanobacterium sp. BRmetb2
KEGG pathway mett00400
Organism: Methanobacterium sp. BRmetb2 (Prokaryotes > Archaea > Methanobacteriota > Methanobacterium)
Genes are placed on KEGG's reference pathway by orthology. The organism may not use every step.
Class: Metabolism > Amino acid metabolism

[Tryptophan biosynthesis, chorismate => tryptophan (module M00023, complete in this genome)]
(1) Chorismate => Anthranilate. Chorismate + Ammonia <=> Anthranilate + Pyruvate + H2O (R00985, EC 4.1.3.27). Catalysed by anthranilate synthase component I: trpE (CIT01_06935); anthranilate synthase component II: CIT01_06940. Alternatively: Chorismate + L-Glutamine <=> Anthranilate + Pyruvate + L-Glutamate (R00986, EC 4.1.3.27). Catalysed by anthranilate synthase component I: trpE; anthranilate synthase component II: CIT01_06940.
(2) Anthranilate <=> N-(5-Phospho-D-ribosyl)anthranilate. N-(5-Phospho-D-ribosyl)anthranilate + Diphosphate <=> Anthranilate + 5-Phospho-alpha-D-ribose 1-diphosphate (R01073, EC 2.4.2.18). Catalysed by anthranilate phosphoribosyltransferase: trpD (CIT01_06965).
(3) N-(5-Phospho-D-ribosyl)anthranilate <=> 1-(2-Carboxyphenylamino)-1-deoxy-D-ribulose 5-phosphate (R03509, EC 5.3.1.24). Catalysed by phosphoribosylanthranilate isomerase: CIT01_06950.
(4) 1-(2-Carboxyphenylamino)-1-deoxy-D-ribulose 5-phosphate <=> Indoleglycerol phosphate. 1-(2-Carboxyphenylamino)-1-deoxy-D-ribulose 5-phosphate <=> Indoleglycerol phosphate + CO2 + H2O (R03508, EC 4.1.1.48). Catalysed by indole-3-glycerol phosphate synthase: CIT01_06945.
(5) Indoleglycerol phosphate <=> L-Tryptophan. L-Serine + Indoleglycerol phosphate <=> L-Tryptophan + D-Glyceraldehyde 3-phosphate + H2O (R02722, EC 4.2.1.20). Catalysed by tryptophan synthase alpha chain: trpA (CIT01_06960); tryptophan synthase beta chain: trpB (CIT01_06955); tryptophan synthase beta chain: CIT01_05695.

[Shikimate pathway, phosphoenolpyruvate + erythrose-4P => chorismate (module M00022, partly present)]
(1) Phosphoenolpyruvate + D-Erythrose 4-phosphate => 2-Dehydro-3-deoxy-D-arabino-heptonate 7-phosphate. Reaction R01826. No gene is listed for this step.
(2) 2-Dehydro-3-deoxy-D-arabino-heptonate 7-phosphate => 3-Dehydroquinate. Reaction R03083. No gene is listed for this step.
(3) 3-Dehydroquinate <=> 3-Dehydroshikimate. 3-Dehydroquinate <=> 3-Dehydroshikimate + H2O (R03084, EC 4.2.1.10). Catalysed by 3-dehydroquinate dehydratase I: aroD (CIT01_10415).
(4) 3-Dehydroshikimate <=> Shikimate. Shikimate + NADP+ <=> 3-Dehydroshikimate + NADPH + H+ (R02413, EC 1.1.1.25). Catalysed by shikimate dehydrogenase: aroE (CIT01_10370).
(5) Shikimate => Shikimate 3-phosphate. ATP + Shikimate <=> ADP + Shikimate 3-phosphate (R02412, EC 2.7.1.71). Catalysed by shikimate kinase: CIT01_01800.
(6) Shikimate 3-phosphate <=> 5-O-(1-Carboxyvinyl)-3-phosphoshikimate. Phosphoenolpyruvate + Shikimate 3-phosphate <=> Orthophosphate + 5-O-(1-Carboxyvinyl)-3-phosphoshikimate (R03460, EC 2.5.1.19). Catalysed by 3-phosphoshikimate 1-carboxyvinyltransferase: aroA (CIT01_01575).
(7) 5-O-(1-Carboxyvinyl)-3-phosphoshikimate => Chorismate. 5-O-(1-Carboxyvinyl)-3-phosphoshikimate <=> Chorismate + Orthophosphate (R01714, EC 4.2.3.5). Catalysed by chorismate synthase: CIT01_01650.

[Phenylalanine biosynthesis, chorismate => phenylpyruvate => phenylalanine (module M00024, partly present)]
(1) Chorismate <=> Prephenate (R01715, EC 5.4.99.5). Catalysed by chorismate mutase: CIT01_01795.
(2) Prephenate => Phenylpyruvate. Prephenate <=> Phenylpyruvate + H2O + CO2 (R01373, EC 4.2.1.51). Catalysed by prephenate dehydratase: CIT01_04055.
(3) Phenylpyruvate <=> L-Phenylalanine. L-Phenylalanine + 2-Oxoglutarate <=> Phenylpyruvate + L-Glutamate (R00694, EC 2.6.1.1, 2.6.1.9). Catalysed by aspartate aminotransferase: CIT01_08535; histidinol-phosphate aminotransferase: CIT01_06525.

[Tyrosine biosynthesis, chorismate => HPP => tyrosine (module M00025, partly present)]
(1) Chorismate <=> Prephenate. Reaction R01715 (CIT01_01795), as in step 1 of module M00024.
(2) Prephenate <=> 3-(4-Hydroxyphenyl)pyruvate. Prephenate + NAD+ <=> 3-(4-Hydroxyphenyl)pyruvate + CO2 + NADH + H+ (R01728, EC 1.3.1.12). Catalysed by prephenate dehydrogenase: CIT01_06875.
(3) 3-(4-Hydroxyphenyl)pyruvate <=> L-Tyrosine. L-Tyrosine + 2-Oxoglutarate <=> 3-(4-Hydroxyphenyl)pyruvate + L-Glutamate (R00734, EC 2.6.1.1, 2.6.1.9). Catalysed by aspartate aminotransferase: CIT01_08535; histidinol-phosphate aminotransferase: CIT01_06525.

[Further reactions]
L-Arogenate => L-Phenylalanine. L-Arogenate <=> L-Phenylalanine + H2O + CO2 (R00691, EC 4.2.1.51). Catalysed by prephenate dehydratase: CIT01_04055.
Indoleglycerol phosphate <=> Indole. Indoleglycerol phosphate <=> Indole + D-Glyceraldehyde 3-phosphate (R02340, EC 4.2.1.20). Catalysed by tryptophan synthase alpha chain: trpA; tryptophan synthase beta chain: trpB; tryptophan synthase beta chain: CIT01_05695.
Indole => L-Tryptophan. L-Serine + Indole <=> L-Tryptophan + H2O (R00674, EC 4.2.1.20). Catalysed by tryptophan synthase alpha chain: trpA; tryptophan synthase beta chain: trpB; tryptophan synthase beta chain: CIT01_05695.
6-Deoxy-5-ketofructose 1-phosphate + L-Aspartate 4-semialdehyde => 2-Amino-3,7-dideoxy-D-threo-hept-6-ulosonic acid. L-Aspartate 4-semialdehyde + 6-Deoxy-5-ketofructose 1-phosphate <=> 2-Amino-3,7-dideoxy-D-threo-hept-6-ulosonic acid + Hydroxypyruvaldehyde phosphate (R08568, EC 2.2.1.10). Catalysed by fructose-bisphosphate aldolase / 2-amino-3,7-dideoxy-D-threo-hept-6-ulosonate synthase: CIT01_09455.
2-Amino-3,7-dideoxy-D-threo-hept-6-ulosonic acid => 3-Dehydroquinate. 2-Amino-3,7-dideoxy-D-threo-hept-6-ulosonic acid + H2O + NAD+ <=> 3-Dehydroquinate + Ammonia + NADH + H+ (R08569, EC 1.4.1.24). Catalysed by 3-dehydroquinate synthase II: CIT01_09450.

[Modules complete in this genome]
Tryptophan biosynthesis, chorismate => tryptophan (M00023)
